Inositol phosphate metabolism in Homo sapiens
Subsystem of blankName (saracardoso/Metabolic_Models), a genome-scale metabolic model of Homo sapiens. It holds 87 reactions and 108 genes.

- 5-pp-inspP5 + H2O => H+ + myo-inositol-hexakisphosphate + Pi in the nucleus. MAR07654 (EC 2.7.4.21), encoded by IP6K2 or PPIP5K2 or IP6K3 or PPIP5K1 or IP6K1. Closed in the default model.
- 1D-myo-inositol-1,3,4,6-tetrakisphosphate + ATP => 1D-myo-inositol-1,3,4,5,6-pentakisphosphate + ADP + H+ in the nucleus. MAR08800 (EC 2.7.1.151), encoded by IPMK. Closed in the default model.
- 1D-myo-inositol-bisdiphosphate-tetrakisphosphate + 2 H2O => 1D-myo-inositol-1,3,4,5,6-pentakisphosphate + H+ + Pi + PPi in the nucleus. MAR08836 (EC 2.7.4.21), encoded by IP6K2 or PPIP5K2 or IP6K3 or PPIP5K1 or IP6K1. Closed in the default model.
- H2O + PI pool => 1,2-diacylglycerol-LD-PI pool + H+ + inositol-1-phosphate in the cytosol. MAR00663 (EC 3.1.4.11), encoded by PLCB4 or PLCH1 or PLCD4 or PLCL1 or PLCG1 or PLCB2 or PLCE1 or PLCZ1 or PLCH2 or PLCB3 or PLCL2 or PLCD3 or PLCB1 or PLCD1 or PLCG2 or PLCXD2. PMID 11509606, 7356635. Closed in the default model.
- inositol-1-phosphate => glucose-6-phosphate in the cytosol. MAR04308 (EC 5.5.1.4), encoded by ISYNA1. PMID 12941308.
- glucose-6-phosphate => 1D-myo-inositol-3-phosphate in the cytosol. MAR06572 (EC 5.5.1.4), encoded by ISYNA1. Closed in the default model.
- 1D-myo-inositol-3-phosphate + H2O => inositol + Pi in the cytosol. MAR06571 (EC 3.1.3.25), encoded by BPNT2 or IMPA1 or IMPA2.
- inositol + O2 => glucuronate + H+ + H2O in the cytosol. MAR06539 (EC 1.13.99.1), encoded by MIOX. PMID 15504367, 2226462, 6822903. Closed in the default model.
- H2O + inositol-1-phosphate => inositol + Pi in the cytosol. MAR06540 (EC 3.1.3.25), encoded by BPNT2 or IMPA1 or IMPA2. PMID 1319157, 2829849, 2906139, 2999094. Closed in the default model.
- ATP + PI pool => 1-phosphatidyl-1D-myo-inositol-3-phosphate + ADP + H+ in the cytosol. MAR06542 (EC 2.7.1.137), encoded by PIK3C3.
- 1-phosphatidyl-1D-myo-inositol-3-phosphate + H2O => PI pool + Pi in the cytosol. MAR06543 (EC 3.1.3.64), encoded by MTMR12 or MTM1. PMID 7556092.
- ATP + PI pool => 1-phosphatidyl-1D-myo-inositol-4-phosphate + ADP + H+ in the cytosol. MAR06546 (EC 2.7.1.67), encoded by PI4K2B or PI4KB or PI4K2A or PI4KA. PMID 7556092.
- 1-phosphatidyl-1D-myo-inositol-4-phosphate + H2O => PI pool + Pi in the cytosol. MAR06547 (EC 3.1.3.-), encoded by MTMR7 or PHPT1 or MTMR1 or MTMR2 or MTMR8 or TNS2 or NT5DC3 or FIG4 or PLPPR5 or NT5C or SGPP1 or CTDSPL2 or PTPRQ or MTMR6 or DUSP11 or PTPDC1 or PLPP7 or SGPP2 or MTMR14 or INPPL1 or PMPCA or INPP5F or NT5M or PLPP6 or SACM1L or MDP1. PMID 7556092. Closed in the default model.
- ATP + PI pool => 1-phosphatidyl-1D-myo-inositol-5-phosphate + ADP + H+ in the cytosol. MAR06579 (EC 2.7.1.68), encoded by PIP5K1B or PIP5K1A or PIP5KL1 or PIP5K1C. PMID 9211928, 10231032, 11493657, 10358929. Closed in the default model.
- 1-phosphatidyl-1D-myo-inositol-5-phosphate + ATP => ADP + H+ + phosphatidylinositol-4,5-bisphosphate in the cytosol. MAR06554 (EC 2.7.1.149), encoded by PIP4K2A or PIP4K2C or PIP4K2B. PMID 9356448, 7567999, 11756679, 9295334, 7567999, 11756679, 9356448, 7556092.
- H2O + phosphatidylinositol-4,5-bisphosphate => 1-phosphatidyl-1D-myo-inositol-4-phosphate + Pi in the cytosol. MAR06552 (EC 3.1.3.36), encoded by SYNJ2 or OCRL or INPP5E or SYNJ1 or INPP5B. Closed in the default model.
- 1-phosphatidyl-1D-myo-inositol-4-phosphate + ATP => 1-phosphatidyl-1D-myo-inositol-3,4-bisphosphate + ADP + H+ in the cytosol. MAR06548 (EC 2.7.1.154), encoded by (PIK3C2A and PIK3C2B) or PIK3C2G or PIK3R5.
- 1-phosphatidyl-1D-myo-inositol-3,4-bisphosphate + H2O => 1-phosphatidyl-1D-myo-inositol-3-phosphate + Pi in the cytosol. MAR06549 (EC 3.1.3.66), encoded by INPP4A or INPP4B.
- 1-phosphatidyl-1D-myo-inositol-3-phosphate + ATP => 1-phosphatidyl-myo-inositol-3,5-bisphosphate + ADP + H+ in the cytosol. MAR06544 (EC 2.7.1.150), encoded by PIKFYVE. PMID 9211928, 10231032, 11493657, 10358929.
- 1-phosphatidyl-myo-inositol-3,5-bisphosphate + H2O => 1-phosphatidyl-1D-myo-inositol-3-phosphate + Pi in the cytosol. MAR06545 (EC 3.1.3.-), encoded by MTMR7 or PHPT1 or MTMR1 or MTMR2 or MTMR8 or TNS2 or NT5DC3 or FIG4 or PLPPR5 or NT5C or SGPP1 or CTDSPL2 or PTPRQ or MTMR6 or DUSP11 or PTPDC1 or PLPP7 or SGPP2 or MTMR14 or INPPL1 or PMPCA or INPP5F or ASB12 or NT5M or PLPP6 or SACM1L or MDP1.
- 1-phosphatidyl-1D-myo-inositol-3-phosphate + ATP => 1-phosphatidyl-1D-myo-inositol-3,4-bisphosphate + ADP + H+ in the cytosol. MAR08813 (EC 2.7.1.68), encoded by PIP5K1B or PIP5K1A or PIP5KL1 or PIP5K1C. Closed in the default model.
- 1-phosphatidyl-1D-myo-inositol-3,4-bisphosphate + H2O => 1-phosphatidyl-1D-myo-inositol-4-phosphate + Pi in the cytosol. MAR06550 (EC 3.1.3.67), encoded by TPTE2 or PTEN. Closed in the default model.
- 1-phosphatidyl-1D-myo-inositol-4-phosphate + ATP => ADP + H+ + phosphatidylinositol-4,5-bisphosphate in the cytosol. MAR06551 (EC 2.7.1.68), encoded by PIP5K1B or PIP5K1A or PIP5KL1 or PIP5K1C. Closed in the default model.
- H2O + phosphatidylinositol-4,5-bisphosphate => 1-phosphatidyl-1D-myo-inositol-5-phosphate + Pi in the cytosol. MAR06553 (EC 3.1.3.78), encoded by PIP4P2 or PIP4P1. Closed in the default model.
- 1-phosphatidyl-1D-myo-inositol-5-phosphate + H2O => PI pool + Pi in the cytosol. MAR06583 (EC 3.1.3.67), encoded by TPTE2 or PTEN. PMID 7556092, 9367831. Closed in the default model.
- 1-phosphatidyl-1D-myo-inositol-5-phosphate + ATP => 1-phosphatidyl-myo-inositol-3,5-bisphosphate + ADP + H+ in the cytosol. MAR06587 (EC 2.7.1.137), encoded by PIK3C3. PMID 9211928, 9043658, 11493657, 10358929.
- 1-phosphatidyl-1D-myo-inositol-5-phosphate + ATP => ADP + H+ + phosphatidylinositol-3,5-bisphosphate in the cytosol. MAR08824 (EC 2.7.1.137), encoded by PIK3C3.
- H2O + phosphatidylinositol-3,5-bisphosphate => 1-phosphatidyl-1D-myo-inositol-5-phosphate + Pi in the cytosol. MAR06591 (EC 3.1.3.-), encoded by MTMR7 or PHPT1 or MTMR1 or MTMR2 or MTMR8 or TNS2 or NT5DC3 or FIG4 or PLPPR5 or NT5C or SGPP1 or CTDSPL2 or PTPRQ or MTMR6 or DUSP11 or PTPDC1 or PLPP7 or SGPP2 or MTMR14 or INPPL1 or PMPCA or INPP5F or NT5M or PLPP6 or SACM1L or MDP1. PMID 7556092.
- ATP + phosphatidylinositol-3,5-bisphosphate => ADP + H+ + phosphatidylinositol-3,4,5-trisphosphate in the cytosol. MAR06595 (EC 2.7.1.68), encoded by PIP5K1B or PIP5K1A or PIP5KL1 or PIP5K1C. PMID 9211928, 10231032, 11493657, 10358929. Closed in the default model.
- H2O + phosphatidylinositol-3,4,5-trisphosphate => phosphatidylinositol-4,5-bisphosphate + Pi in the cytosol. MAR06556 (EC 3.1.3.67), encoded by TPTE2 or PTEN. Closed in the default model.
- ATP + phosphatidylinositol-4,5-bisphosphate => ADP + H+ + phosphatidylinositol-3,4,5-trisphosphate in the cytosol. MAR06555 (EC 2.7.1.153), encoded by (PIK3CA and PIK3R1) or PIK3CB or PIK3R2 or PIK3CG or PIK3R3 or HCST or PIK3R5 or PIK3CD or PIK3R6. Closed in the default model.
- H2O + phosphatidylinositol-3,4,5-trisphosphate => 1-phosphatidyl-1D-myo-inositol-3,4-bisphosphate + Pi in the cytosol. MAR06557 (EC 3.1.3.-), encoded by MTMR7 or PHPT1 or MTMR1 or MTMR2 or MTMR8 or TNS2 or NT5DC3 or FIG4 or PLPPR5 or NT5C or SGPP1 or CTDSPL2 or PTPRQ or MTMR6 or DUSP11 or PTPDC1 or PLPP7 or SGPP2 or MTMR14 or INPPL1 or PMPCA or INPP5F or ASB12 or NT5M or PLPP6 or SACM1L or MDP1. PMID 7556092. Closed in the default model.
- 1-phosphatidyl-1D-myo-inositol-3,4-bisphosphate + ATP => ADP + H+ + phosphatidylinositol-3,4,5-trisphosphate in the cytosol. MAR06592 (EC 2.7.1.68), encoded by PIP5K1B or PIP5K1A or PIP5KL1 or PIP5K1C. PMID 9211928, 10231032, 11493657, 10358929. Closed in the default model.
- H2O + phosphatidylinositol-3,4,5-trisphosphate => phosphatidylinositol-3,5-bisphosphate + Pi in the cytosol. MAR06558 (EC 3.1.3.67), encoded by TPTE2 or PTEN. PMID 7556092. Closed in the default model.
- H2O + phosphatidylinositol-4,5-bisphosphate => 1,2-diacylglycerol-LD-PI pool + D-myo-inositol-1,4,5-trisphosphate + H+ in the cytosol. MAR06559 (EC 3.1.4.11), encoded by PLCB4 or PLCH1 or PLCD4 or PLCL1 or PLCG1 or PLCB2 or PLCE1 or PLCZ1 or PLCH2 or PLCB3 or PLCL2 or PLCD3 or PLCB1 or PLCD1 or PLCG2 or PLCXD2.
- D-myo-inositol-1,4,5-trisphosphate + H2O => 1D-myo-inositol-1,4-bisphosphate + Pi in the cytosol. MAR06560 (EC 3.1.3.56), encoded by INPP5A or INPP5K or INPP5J. Closed in the default model.
- 1D-myo-inositol-1,4-bisphosphate + H2O => 1D-myo-inositol-4-phosphate + Pi in the cytosol. MAR06561 (EC 3.1.3.57), encoded by INPP1.
- 1D-myo-inositol-4-phosphate + H2O => inositol + Pi in the cytosol. MAR06562 (EC 3.1.3.25), encoded by BPNT2 or IMPA1 or IMPA2.
- 1D-myo-inositol-1,4-bisphosphate + H2O => inositol-1-phosphate + Pi in the cytosol. MAR08806, no gene assigned. Closed in the default model.
- ATP + D-myo-inositol-1,4,5-trisphosphate => 1D-myo-inositol-1,3,4,5-tetrakisphosphate + ADP + H+ in the cytosol. MAR06563 (EC 2.7.1.127), encoded by ITPKC or ITPKA or ITPKB.
- 1D-myo-inositol-1,3,4,5-tetrakisphosphate + H2O => D-myo-inositol-1,4,5-trisphosphate + Pi in the cytosol. MAR06564 (EC 3.1.3.62), encoded by MINPP1. Closed in the default model.
- ATP + D-myo-inositol-1,4,5-trisphosphate => 1D-myo-inositol-1,4,5,6-tetrakisphosphate + ADP + H+ in the cytosol. MAR06573 (EC 2.7.1.151), encoded by IPMK. Closed in the default model.
- 1D-myo-inositol-1,4,5,6-tetrakisphosphate + ATP => 1D-myo-inositol-1,3,4,5,6-pentakisphosphate + ADP + H+ in the cytosol. MAR06574 (EC 2.7.1.151), encoded by IPMK. Closed in the default model.
- 1D-myo-inositol-1,3,4,5,6-pentakisphosphate + ATP => ADP + H+ + myo-inositol-hexakisphosphate in the cytosol. MAR06576 (EC 2.7.1.158), encoded by IPPK.
- ATP + myo-inositol-hexakisphosphate => 5-pp-inspP5 + ADP in the cytosol. MAR07652 (EC 2.7.4.21), encoded by IP6K2 or PPIP5K2 or IP6K3 or PPIP5K1 or IP6K1.
- 5-pp-inspP5 + H2O => H+ + myo-inositol-hexakisphosphate + Pi in the cytosol. MAR07655 (EC 3.6.1.52), encoded by NUDT10 or NUDT4 or NUDT11 or NUDT3. Closed in the default model.
- 5-pp-inspP5 + ATP => 1D-myo-inositol-bisdiphosphate-tetrakisphosphate + ADP in the cytosol. MAR07656 (EC 2.7.4.24), encoded by PPIP5K2 or PPIP5K1.
- 1D-myo-inositol-bisdiphosphate-tetrakisphosphate + 2 H2O => 1D-myo-inositol-1,3,4,5,6-pentakisphosphate + H+ + Pi + PPi in the cytosol. MAR08835 (EC 2.7.4.21), encoded by IP6K2 or PPIP5K2 or IP6K3 or PPIP5K1 or IP6K1.
- 1D-myo-inositol-1,3,4,5,6-pentakisphosphate + H2O => 1D-myo-inositol-1,4,5,6-tetrakisphosphate + Pi in the cytosol. MAR10067, encoded by IPMK. Closed in the default model.
- 1D-myo-inositol-1,4,5,6-tetrakisphosphate + H2O => D-myo-inositol-1,4,5-trisphosphate + Pi in the cytosol. MAR10068, no gene assigned. Closed in the default model.
- 1D-myo-inositol-1,3,4,5-tetrakisphosphate + H2O => 1D-myo-inositol-1,3,4-trisphosphate + Pi in the cytosol. MAR06565 (EC 3.1.3.56, 3.1.3.86), encoded by INPP5A or INPP5K or INPP5D or INPP5J.
- 1D-myo-inositol-1,3,4-trisphosphate + ATP => 1D-myo-inositol-1,3,4,5-tetrakisphosphate + ADP + H+ in the cytosol. MAR06566 (EC 2.7.1.159), encoded by ITPK1. Closed in the default model.
- 1D-myo-inositol-1,3,4-trisphosphate + ATP => 1D-myo-inositol-1,3,4,6-tetrakisphosphate + ADP + H+ in the cytosol. MAR06567 (EC 2.7.1.159), encoded by ITPK1. Closed in the default model.
- 1D-myo-inositol-1,3,4,6-tetrakisphosphate + ATP => 1D-myo-inositol-1,3,4,5,6-pentakisphosphate + ADP + H+ in the cytosol. MAR06568 (EC 2.7.1.140), encoded by IPMK. Closed in the default model.
- 1D-myo-inositol-1,3,4-trisphosphate + H2O => 1D-myo-inositol-3,4-bisphosphate + Pi in the cytosol. MAR06569 (EC 3.1.3.57), encoded by INPP1.
- 1D-myo-inositol-3,4-bisphosphate + H2O => 1D-myo-inositol-3-phosphate + Pi in the cytosol. MAR06570 (EC 3.1.3.66), encoded by INPP4A or INPP4B.
- 1D-myo-inositol-1,3,4-trisphosphate + H2O => inositol-1,3-bisphosphate + Pi in the cytosol. MAR08801, no gene assigned. Closed in the default model.
- H2O + inositol-1,3-bisphosphate => inositol-1-phosphate + Pi in the cytosol. MAR08802, encoded by MTM1. Closed in the default model.
- 1-phosphatidyl-1D-myo-inositol-4-phosphate + H2O => 1,2-diacylglycerol-LD-PI pool + 1D-myo-inositol-1,4-bisphosphate + H+ in the cytosol. MAR08822 (EC 3.1.4.11), encoded by PLCB4 or PLCH1 or PLCD4 or PLCL1 or PLCG1 or PLCB2 or PLCE1 or PLCZ1 or PLCH2 or PLCB3 or PLCL2 or PLCD3 or PLCB1 or PLCD1 or PLCG2 or PLCXD2. Closed in the default model.
- 1-phosphatidyl-1D-myo-inositol-3-phosphate + ATP => ADP + H+ + phosphatidylinositol-3,5-bisphosphate in the cytosol. MAR08815 (EC 2.7.1.68), encoded by PIP5K1B or PIP5K1A or PIP5KL1 or PIP5K1C.
- ATP + PI pool => 1-phosphatidyl-1D-myo-inositol-5-phosphate + ADP + H+ in the Golgi apparatus. MAR06580 (EC 2.7.1.68), encoded by PIP5K1B or PIP5K1A or PIP5KL1 or PIP5K1C. PMID 9211928, 10231032, 11493657, 10358929. Closed in the default model.
- 1-phosphatidyl-1D-myo-inositol-5-phosphate + H2O => PI pool + Pi in the Golgi apparatus. MAR06584 (EC 3.1.3.67), encoded by TPTE2 or PTEN. PMID 7556092, 9367831. Closed in the default model.
- ATP + PI pool => 1-phosphatidyl-1D-myo-inositol-5-phosphate + ADP + H+ in the endoplasmic reticulum. MAR06581 (EC 2.7.1.68), encoded by PIP5K1B or PIP5K1A or PIP5KL1 or PIP5K1C. PMID 9211928, 10231032, 11493657, 10358929. Closed in the default model.
- 1-phosphatidyl-1D-myo-inositol-5-phosphate + H2O => PI pool + Pi in the endoplasmic reticulum. MAR06585 (EC 3.1.3.67), encoded by TPTE2 or PTEN. PMID 7556092, 9367831. Closed in the default model.
- 1D-myo-inositol-1,3,4,5-tetrakisphosphate + ATP => 1D-myo-inositol-1,3,4,5,6-pentakisphosphate + ADP + H+ in the nucleus. MAR08799 (EC 2.7.1.151), encoded by IPMK. Closed in the default model.
- 1D-myo-inositol-1,4,5,6-tetrakisphosphate + ATP => 1D-myo-inositol-1,3,4,5,6-pentakisphosphate + ADP + H+ in the nucleus. MAR08803 (EC 2.7.1.151), encoded by IPMK. Closed in the default model.
- ATP + D-myo-inositol-1,4,5-trisphosphate => 1D-myo-inositol-1,4,5,6-tetrakisphosphate + ADP + H+ in the nucleus. MAR08804 (EC 2.7.1.151), encoded by IPMK. Closed in the default model.
- ATP + D-myo-inositol-1,4,5-trisphosphate => 1D-myo-inositol-1,3,4,5-tetrakisphosphate + ADP + H+ in the nucleus. MAR08805 (EC 2.7.1.151), encoded by IPMK. Closed in the default model.
- H2O + phosphatidylinositol-3,4,5-trisphosphate => phosphatidylinositol-4,5-bisphosphate + Pi in the nucleus. MAR08807 (EC 3.1.3.67), encoded by PTEN.
- ATP + phosphatidylinositol-4,5-bisphosphate => ADP + H+ + phosphatidylinositol-3,4,5-trisphosphate in the nucleus. MAR08816, encoded by PIK3CB or PIK3CG or PIK3CA or PIK3CD.
- H2O + phosphatidylinositol-3,4,5-trisphosphate => 1-phosphatidyl-1D-myo-inositol-3,4-bisphosphate + Pi in the nucleus. MAR08808, encoded by INPPL1 or INPP5D.
- 1-phosphatidyl-1D-myo-inositol-3,4-bisphosphate + H2O => 1-phosphatidyl-1D-myo-inositol-4-phosphate + Pi in the nucleus. MAR08809, encoded by MTM1. Closed in the default model.
- 1-phosphatidyl-1D-myo-inositol-4-phosphate + ATP => 1-phosphatidyl-1D-myo-inositol-3,4-bisphosphate + ADP + H+ in the nucleus. MAR08819, encoded by (PIK3C2A and PIK3C2B) or PIK3C2G.
- 1-phosphatidyl-1D-myo-inositol-3,4-bisphosphate + H2O => 1-phosphatidyl-1D-myo-inositol-3-phosphate + Pi in the nucleus. MAR08810, encoded by INPP4A or INPP4B.
- 1-phosphatidyl-1D-myo-inositol-3-phosphate + H2O => PI pool + Pi in the nucleus. MAR08812, encoded by MTM1.
- ATP + PI pool => 1-phosphatidyl-1D-myo-inositol-3-phosphate + ADP + H+ in the nucleus. MAR08829, encoded by PIK3C3.
- 1-phosphatidyl-1D-myo-inositol-3-phosphate + ATP => 1-phosphatidyl-1D-myo-inositol-3,4-bisphosphate + ADP + H+ in the nucleus. MAR08814, encoded by PIP5K1B or PIP5K1A or PIP5KL1 or PIP5K1C. Closed in the default model.
- 1-phosphatidyl-1D-myo-inositol-3,4-bisphosphate + ATP => ADP + H+ + phosphatidylinositol-3,4,5-trisphosphate in the nucleus. MAR08811, encoded by PIP5K1B or PIP5K1A or PIP5KL1 or PIP5K1C.
- ATP + PI pool => 1-phosphatidyl-1D-myo-inositol-4-phosphate + ADP + H+ in the nucleus. MAR08830, encoded by PI4K2B or PI4KB or PI4K2A or PI4KA. Closed in the default model.
- 1-phosphatidyl-1D-myo-inositol-4-phosphate + H2O => PI pool + Pi in the nucleus. MAR08820, no gene assigned. Closed in the default model.
- ATP + PI pool => 1-phosphatidyl-1D-myo-inositol-5-phosphate + ADP + H+ in the nucleus. MAR08831, encoded by PIP5K1B or PIP5K1A or PIP5KL1 or PIP5K1C. Closed in the default model.
- 1-phosphatidyl-1D-myo-inositol-5-phosphate + ATP => ADP + H+ + phosphatidylinositol-4,5-bisphosphate in the nucleus. MAR08826, encoded by PIP4K2A or PIP4K2C or PIP4K2B.
- H2O + phosphatidylinositol-4,5-bisphosphate => 1-phosphatidyl-1D-myo-inositol-4-phosphate + Pi in the nucleus. MAR08817, encoded by SYNJ2 or OCRL or INPP5E or SYNJ1 or INPP5B. Closed in the default model.
- 1-phosphatidyl-1D-myo-inositol-4-phosphate + ATP => ADP + H+ + phosphatidylinositol-4,5-bisphosphate in the nucleus. MAR08821, encoded by PIP5K1B or PIP5K1A or PIP5KL1 or PIP5K1C. Closed in the default model.
- H2O + phosphatidylinositol-4,5-bisphosphate => D-myo-inositol-1,4,5-trisphosphate + H+ + 1,2-diacylglycerol-LD-PI pool in the nucleus. MAR08818 (EC 3.1.4.11), encoded by PLCB4 or PLCD4 or PLCG1 or PLCB2 or PLCE1 or PLCZ1 or PLCB3 or PLCD3 or PLCB1 or PLCD1 or PLCG2. Closed in the default model.
- 1-phosphatidyl-1D-myo-inositol-4-phosphate + H2O => 1D-myo-inositol-1,4-bisphosphate + H+ + 1,2-diacylglycerol-LD-PI pool in the nucleus. MAR08823 (EC 3.1.4.11), encoded by PLCB1.
- H2O + PI pool => H+ + inositol-1-phosphate + 1,2-diacylglycerol-LD-PI pool in the nucleus. MAR08833 (EC 3.1.4.11), encoded by PLCB1.